One subsystem of Path2Models BMID000000142339, a genome-scale metabolic model of Mycobacterium canettii CIPT 140070017: 1 reaction and 1 gene.
The model assigns no subsystems; reactions are grouped by the KEGG pathway of their KEGG reaction, so a group may be only a fragment of its pathway. Arrows are two-way because the pipeline did not curate directions.

reaction | equation | compartment | EC | gene rule | PMID
ATP:D-glucose 6-phosphotransferase | H(+) + beta-D-glucose 6-phosphate(2-) + ADP <=> ATP + D-glucopyranose | intracellular | 2.7.1.1, 2.7.1.2 | BN45_10744 | -

Subsystem: Butirosin and neomycin biosynthesis